Threonine and Lysine Metabolism in Escherichia coli str. K-12 substr. MG1655
Subsystem of EC_iCH360 (marco-corrao/iCH360), a genome-scale metabolic model of Escherichia coli str. K-12 substr. MG1655. It holds 16 reactions and 22 genes.
The model file names no subsystems; reactions are grouped by the subsystem or pathway that their identifiers have in BiGG, VMH, KEGG or MetaCyc, so a group may be only a fragment of its pathway.

1. Succinyl-diaminopimelate desuccinylase (SDPDS_fw), EC 3.5.1.18
   H2O [cytosol] + N-Succinyl-LL-2,6-diaminoheptanedioate [cytosol] + 9.84018e-05 enzyme pool pseudometabolite [extracellular space] → LL-2,6-Diaminoheptanedioate [cytosol] + Succinate [cytosol]
   Genes: dapE

2. Diaminopimelate epimerase (DAPE_fw), EC 5.1.1.7
   LL-2,6-Diaminoheptanedioate [cytosol] + 0.000186934 enzyme pool pseudometabolite [extracellular space] → Meso-2,6-Diaminoheptanedioate [cytosol]
   Genes: dapF

3. Diaminopimelate decarboxylase (DAPDC_fw), EC 4.1.1.20
   Meso-2,6-Diaminoheptanedioate [cytosol] + H+ [cytosol] + 0.00104711 enzyme pool pseudometabolite [extracellular space] → CO2 [cytosol] + L-Lysine [cytosol]
   Genes: lysA

4. Diaminopimelate epimerase (DAPE_bw), EC 5.1.1.7
   Meso-2,6-Diaminoheptanedioate [cytosol] + 0.00253568 enzyme pool pseudometabolite [extracellular space] → LL-2,6-Diaminoheptanedioate [cytosol]
   Genes: dapF

5. Dihydrodipicolinate reductase (NADPH) (DHDPRy_fw), EC 1.3.1.26
   2,3-Dihydrodipicolinate [cytosol] + H+ [cytosol] + NADPH [cytosol] + 0.00173628 enzyme pool pseudometabolite [extracellular space] → NADP+ [cytosol] + 2,3,4,5-Tetrahydrodipicolinate [cytosol]
   Genes: dapB

6. Tetrahydrodipicolinate succinylase (THDPS_fw), EC 2.3.1.117
   H2O [cytosol] + Succinyl-CoA [cytosol] + 2,3,4,5-Tetrahydrodipicolinate [cytosol] + 0.0073683 enzyme pool pseudometabolite [extracellular space] → CoA [cytosol] + N-Succinyl-2-L-amino-6-oxoheptanedioate [cytosol]
   Genes: dapD

7. Succinyldiaminopimelate transaminase (SDPTA_bw), EC 2.6.1.17
   L-Glutamate [cytosol] + N-Succinyl-2-L-amino-6-oxoheptanedioate [cytosol] + 0.00884858 enzyme pool pseudometabolite [extracellular space] → 2-Oxoglutarate [cytosol] + N-Succinyl-LL-2,6-diaminoheptanedioate [cytosol]
   Genes: serC or argD or astC or aspC or gabT or hisC or ilvE or patA or puuE or tyrB

8. Succinyldiaminopimelate transaminase (SDPTA_fw), EC 2.6.1.17
   2-Oxoglutarate [cytosol] + N-Succinyl-LL-2,6-diaminoheptanedioate [cytosol] + 0.00497843 enzyme pool pseudometabolite [extracellular space] → L-Glutamate [cytosol] + N-Succinyl-2-L-amino-6-oxoheptanedioate [cytosol]
   Genes: serC or argD or astC or aspC or gabT or hisC or ilvE or patA or puuE or tyrB

9. Homoserine kinase (HSK_fw), EC 2.7.1.39
   ATP [cytosol] + L-Homoserine [cytosol] + 0.000410774 enzyme pool pseudometabolite [extracellular space] → ADP [cytosol] + H+ [cytosol] + O-Phospho-L-homoserine [cytosol]
   Genes: thrB

10. Threonine synthase (THRS_fw), EC 4.2.3.1
   H2O [cytosol] + O-Phospho-L-homoserine [cytosol] + 0.0106241 enzyme pool pseudometabolite [extracellular space] → Phosphate [cytosol] + L-Threonine [cytosol]
   Genes: thrC

11. Dihydrodipicolinate synthase (DHDPS_fw)
   L-Aspartate 4-semialdehyde [cytosol] + Pyruvate [cytosol] + 0.00375953 enzyme pool pseudometabolite [extracellular space] → 2,3-Dihydrodipicolinate [cytosol] + 2 H2O [cytosol] + H+ [cytosol]
   Genes: dapA

12. Aspartate kinase (ASPK_fw), EC 2.7.2.4
   L-Aspartate [cytosol] + ATP [cytosol] + 0.00217515 enzyme pool pseudometabolite [extracellular space] → 4-Phospho-L-aspartate [cytosol] + ADP [cytosol]
   Genes: lysC or metL or thrA

13. Aspartate kinase (ASPK_bw), EC 2.7.2.4
   4-Phospho-L-aspartate [cytosol] + ADP [cytosol] + 0.013838 enzyme pool pseudometabolite [extracellular space] → L-Aspartate [cytosol] + ATP [cytosol]
   Genes: lysC or metL or thrA

14. Aspartate-semialdehyde dehydrogenase (ASAD_bw), EC 1.2.1.11
   4-Phospho-L-aspartate [cytosol] + H+ [cytosol] + NADPH [cytosol] + 0.00377639 enzyme pool pseudometabolite [extracellular space] → L-Aspartate 4-semialdehyde [cytosol] + NADP+ [cytosol] + Phosphate [cytosol]
   Genes: asd

15. Aspartate-semialdehyde dehydrogenase (ASAD_fw), EC 1.2.1.11
   L-Aspartate 4-semialdehyde [cytosol] + NADP+ [cytosol] + Phosphate [cytosol] + 0.00544218 enzyme pool pseudometabolite [extracellular space] → 4-Phospho-L-aspartate [cytosol] + H+ [cytosol] + NADPH [cytosol]
   Genes: asd

16. Homoserine dehydrogenase (NADPH) (HSDy_fw), EC 1.1.1.3
   L-Aspartate 4-semialdehyde [cytosol] + H+ [cytosol] + NADPH [cytosol] + 0.00639405 enzyme pool pseudometabolite [extracellular space] → L-Homoserine [cytosol] + NADP+ [cytosol]
   Genes: metL or thrA

Genes: dapE, dapF, dapB, thrB, serC, argD, astC, aspC, gabT, hisC, ilvE, patA, puuE, tyrB, thrC, dapA, lysC, metL, thrA, asd, lysA, dapD